A KEGG organism pathway
Organism: Corynebacterium frankenforstense (Prokaryotes > Bacteria > Actinomycetota > Corynebacterium) (part 1 of 2)
The steps and any description are KEGG's general ones. This genome's genes are matched to them by orthology.

## Reaction sequence 1
(1) Acetyl-CoA + Oxaloacetate <=> Citrate. Citrate + CoA <=> Acetyl-CoA + H2O + Oxaloacetate (R00351, EC 2.3.3.1, 2.3.3.5). Catalysed by citrate synthase: CFRA_03400; 2-methylcitrate synthase: CFRA_02785.
(2) Citrate <=> cis-Aconitate. Citrate <=> cis-Aconitate + H2O (R01325, EC 4.2.1.3). Catalysed by aconitate hydratase A / 2-methylisocitrate dehydratase: acnA (CFRA_05670).
(3) cis-Aconitate <=> Isocitrate. Isocitrate <=> cis-Aconitate + H2O (R01900, EC 4.2.1.3). Catalysed by aconitate hydratase A / 2-methylisocitrate dehydratase: acnA.
(4) Isocitrate <=> Glyoxylate. Isocitrate <=> Succinate + Glyoxylate (R00479, EC 4.1.3.1). Catalysed by isocitrate/methylisocitrate lyase: CFRA_04325.
(5) Acetyl-CoA + Glyoxylate <=> (S)-Malate. (S)-Malate + CoA <=> Acetyl-CoA + H2O + Glyoxylate (R00472, EC 2.3.3.9). Catalysed by malate synthase: CFRA_04320.
(6) (S)-Malate <=> Oxaloacetate. (S)-Malate + NAD+ <=> Oxaloacetate + NADH + H+ (R00342, EC 1.1.1.37). Catalysed by malate dehydrogenase: CFRA_09100.

## Reaction sequence 2
(1) L-Aspartate <=> 4-Phospho-L-aspartate. ATP + L-Aspartate <=> ADP + 4-Phospho-L-aspartate (R00480, EC 2.7.2.4). Catalysed by aspartate kinase: CFRA_01100.
(2) 4-Phospho-L-aspartate <=> L-Aspartate 4-semialdehyde. L-Aspartate 4-semialdehyde + Orthophosphate + NADP+ <=> 4-Phospho-L-aspartate + NADPH + H+ (R02291, EC 1.2.1.11). Catalysed by aspartate-semialdehyde dehydrogenase: CFRA_01105.
(3) L-Aspartate 4-semialdehyde <=> L-Homoserine. L-Homoserine + NAD+ <=> L-Aspartate 4-semialdehyde + NADH + H+ (R01773, EC 1.1.1.3). Catalysed by homoserine dehydrogenase: CFRA_06985. Alternatively: L-Homoserine + NADP+ <=> L-Aspartate 4-semialdehyde + NADPH + H+ (R01775, EC 1.1.1.3). Catalysed by homoserine dehydrogenase: CFRA_06985.
(4) L-Homoserine <=> O-Phospho-L-homoserine. ATP + L-Homoserine <=> ADP + O-Phospho-L-homoserine (R01771, EC 2.7.1.39). Catalysed by homoserine kinase: CFRA_06980.
(5) O-Phospho-L-homoserine <=> L-Threonine. O-Phospho-L-homoserine + H2O <=> L-Threonine + Orthophosphate (R01466, EC 4.2.3.1). Catalysed by threonine synthase: CFRA_08375.

## Reaction sequence 3
(1) L-Valine <=> 3-Methyl-2-oxobutanoic acid. L-Valine + 2-Oxoglutarate <=> 3-Methyl-2-oxobutanoic acid + L-Glutamate (R01214, EC 2.6.1.42). Catalysed by branched-chain amino acid aminotransferase: CFRA_08270.
(2) 3-Methyl-2-oxobutanoic acid <=> 2-Dehydropantoate. 5,10-Methylenetetrahydrofolate + 3-Methyl-2-oxobutanoic acid + H2O <=> Tetrahydrofolate + 2-Dehydropantoate (R01226, EC 2.1.2.11). Catalysed by 3-methyl-2-oxobutanoate hydroxymethyltransferase: CFRA_08840.
(3) 2-Dehydropantoate <=> (R)-Pantoate. (R)-Pantoate + NADP+ <=> 2-Dehydropantoate + NADPH + H+ (R02472, EC 1.1.1.169). Catalysed by 2-dehydropantoate 2-reductase: CFRA_08335.
(4) New starting compound: L-Aspartate <=> beta-Alanine. L-Aspartate <=> beta-Alanine + CO2 (R00489, EC 4.1.1.11). Catalysed by aspartate 1-decarboxylase: CFRA_11355.
(5) (R)-Pantoate + beta-Alanine <=> Pantothenate. ATP + (R)-Pantoate + beta-Alanine <=> AMP + Diphosphate + Pantothenate (R02473, EC 6.3.2.1). Catalysed by pantoate--beta-alanine ligase: CFRA_08845, CFRA_10310.

## Reaction sequence 4
(1) 3-Methyl-2-oxobutanoic acid + Acetyl-CoA <=> alpha-Isopropylmalate. alpha-Isopropylmalate + CoA <=> Acetyl-CoA + 3-Methyl-2-oxobutanoic acid + H2O (R01213, EC 2.3.3.13). Catalysed by 2-isopropylmalate synthase: CFRA_01075.
(2) alpha-Isopropylmalate <=> (2R,3S)-3-Isopropylmalate. alpha-Isopropylmalate <=> 2-Isopropylmaleate + H2O (R03968, EC 4.2.1.33). Catalysed by 3-isopropylmalate/(R)-2-methylmalate dehydratase large subunit: CFRA_06505; 3-isopropylmalate/(R)-2-methylmalate dehydratase small subunit: CFRA_06500. Then: (2R,3S)-3-Isopropylmalate <=> 2-Isopropylmaleate + H2O (R04001, EC 4.2.1.33). Catalysed by 3-isopropylmalate/(R)-2-methylmalate dehydratase large subunit: CFRA_06505; 3-isopropylmalate/(R)-2-methylmalate dehydratase small subunit: CFRA_06500.
(3) (2R,3S)-3-Isopropylmalate => 4-Methyl-2-oxopentanoate. (2R,3S)-3-Isopropylmalate + NAD+ <=> (2S)-2-Isopropyl-3-oxosuccinate + NADH + H+ (R04426, EC 1.1.1.85). Catalysed by 3-isopropylmalate dehydrogenase: CFRA_06590. Then: 4-Methyl-2-oxopentanoate + CO2 <=> (2S)-2-Isopropyl-3-oxosuccinate (R01652). Non-enzymatic.

## Reaction sequence 5
(1) Dimethylallyl diphosphate + Isopentenyl diphosphate <=> Geranyl diphosphate. Dimethylallyl diphosphate + Isopentenyl diphosphate <=> Diphosphate + Geranyl diphosphate (R01658, EC 2.5.1.1). Catalysed by geranylgeranyl diphosphate synthase, type I: CFRA_08145.
(2) Geranyl diphosphate + Isopentenyl diphosphate <=> trans,trans-Farnesyl diphosphate. Geranyl diphosphate + Isopentenyl diphosphate <=> Diphosphate + trans,trans-Farnesyl diphosphate (R02003, EC 2.5.1.10). Catalysed by geranylgeranyl diphosphate synthase, type I: CFRA_08145.
(3) trans,trans-Farnesyl diphosphate + Isopentenyl diphosphate <=> Geranylgeranyl diphosphate. trans,trans-Farnesyl diphosphate + Isopentenyl diphosphate <=> Diphosphate + Geranylgeranyl diphosphate (R02061, EC 2.5.1.29). Catalysed by geranylgeranyl diphosphate synthase, type I: CFRA_08145.

## Reaction sequence 6
(1) L-Serine <=> O-Acetyl-L-serine. L-Serine + Acetyl-CoA <=> O-Acetyl-L-serine + CoA (R00586, EC 2.3.1.30). Catalysed by serine O-acetyltransferase: CFRA_09840.
(2) O-Acetyl-L-serine + Hydrogen sulfide <=> L-Cysteine. O-Acetyl-L-serine + Hydrogen sulfide <=> L-Cysteine + Acetate (R00897, EC 2.5.1.47). Catalysed by cysteine synthase: CFRA_09835.

## Reaction sequence 7
(1) Pyruvate <=> (S)-2-Acetolactate. (S)-2-Acetolactate + CO2 <=> 2 Pyruvate (R00226, EC 2.2.1.6). Catalysed by acetolactate synthase I/III small subunit: CFRA_06620.
(2) (S)-2-Acetolactate <=> 3-Hydroxy-3-methyl-2-oxobutanoic acid (R05071, EC 1.1.1.86). Catalysed by ketol-acid reductoisomerase: CFRA_06615.
(3) 3-Hydroxy-3-methyl-2-oxobutanoic acid <=> (R)-2,3-Dihydroxy-3-methylbutanoate. (R)-2,3-Dihydroxy-3-methylbutanoate + NADP+ <=> 3-Hydroxy-3-methyl-2-oxobutanoic acid + NADPH + H+ (R04440, EC 1.1.1.86). Catalysed by ketol-acid reductoisomerase: CFRA_06615.
  Alternative to steps 2-3: (S)-2-Acetolactate => (R)-2,3-Dihydroxy-3-methylbutanoate. (R)-2,3-Dihydroxy-3-methylbutanoate + NADP+ <=> (S)-2-Acetolactate + NADPH + H+ (R04439, EC 1.1.1.86). Catalysed by ketol-acid reductoisomerase: CFRA_06615.
(4) (R)-2,3-Dihydroxy-3-methylbutanoate <=> 3-Methyl-2-oxobutanoic acid. (R)-2,3-Dihydroxy-3-methylbutanoate <=> 3-Methyl-2-oxobutanoic acid + H2O (R04441, EC 4.2.1.9). Catalysed by dihydroxy-acid dehydratase: CFRA_06640.
(5) 3-Methyl-2-oxobutanoic acid <=> L-Valine. Reaction R01214 (CFRA_08270), as in step 1 of reaction sequence 3.
(6) New starting compound: 2-Oxobutanoate <=> (S)-2-Aceto-2-hydroxybutanoate. Pyruvate + 2-Oxobutanoate <=> (S)-2-Aceto-2-hydroxybutanoate + CO2 (R08648, EC 2.2.1.6). Catalysed by acetolactate synthase I/III small subunit: CFRA_06620.
(7) (S)-2-Aceto-2-hydroxybutanoate <=> (R)-3-Hydroxy-3-methyl-2-oxopentanoate (R05069, EC 1.1.1.86). Catalysed by ketol-acid reductoisomerase: CFRA_06615.
(8) (R)-3-Hydroxy-3-methyl-2-oxopentanoate <=> (R)-2,3-Dihydroxy-3-methylpentanoate. (R)-2,3-Dihydroxy-3-methylpentanoate + NADP+ <=> (R)-3-Hydroxy-3-methyl-2-oxopentanoate + NADPH + H+ (R05068, EC 1.1.1.86). Catalysed by ketol-acid reductoisomerase: CFRA_06615.
(9) (R)-2,3-Dihydroxy-3-methylpentanoate <=> (S)-3-Methyl-2-oxopentanoic acid. (R)-2,3-Dihydroxy-3-methylpentanoate <=> (S)-3-Methyl-2-oxopentanoic acid + H2O (R05070, EC 4.2.1.9). Catalysed by dihydroxy-acid dehydratase: CFRA_06640.
(10) (S)-3-Methyl-2-oxopentanoic acid <=> L-Isoleucine. L-Isoleucine + 2-Oxoglutarate <=> (S)-3-Methyl-2-oxopentanoic acid + L-Glutamate (R02199, EC 2.6.1.42). Catalysed by branched-chain amino acid aminotransferase: CFRA_08270.

## Reaction sequence 8 (genes listed for only part of it)
(1) GTP <=> 2,5-Diamino-6-(5-phospho-D-ribosylamino)pyrimidin-4(3H)-one. GTP + 4 H2O <=> Formate + 2,5-Diamino-6-(5-phospho-D-ribosylamino)pyrimidin-4(3H)-one + 2 Orthophosphate (R00425, EC 3.5.4.25). Catalysed by 3,4-dihydroxy 2-butanone 4-phosphate synthase / GTP cyclohydrolase II: CFRA_05440.
(2) 2,5-Diamino-6-(5-phospho-D-ribosylamino)pyrimidin-4(3H)-one <=> 5-Amino-6-(5'-phosphoribosylamino)uracil. 2,5-Diamino-6-(5-phospho-D-ribosylamino)pyrimidin-4(3H)-one + H2O <=> 5-Amino-6-(5'-phosphoribosylamino)uracil + Ammonia (R03459, EC 3.5.4.26). Catalysed by diaminohydroxyphosphoribosylaminopyrimidine deaminase / 5-amino-6-(5-phosphoribosylamino)uracil reductase: CFRA_05430.
(3) 5-Amino-6-(5'-phosphoribosylamino)uracil <=> 5-Amino-6-(5'-phospho-D-ribitylamino)uracil. 5-Amino-6-(5'-phospho-D-ribitylamino)uracil + NADP+ <=> 5-Amino-6-(5'-phosphoribosylamino)uracil + NADPH + H+ (R03458, EC 1.1.1.193). Catalysed by diaminohydroxyphosphoribosylaminopyrimidine deaminase / 5-amino-6-(5-phosphoribosylamino)uracil reductase: CFRA_05430.
(4) 5-Amino-6-(5'-phospho-D-ribitylamino)uracil <=> 5-Amino-6-(1-D-ribitylamino)uracil. Reaction R07280. No gene is listed for this step.
(5) New starting compound: D-Ribulose 5-phosphate <=> L-3,4-Dihydroxybutan-2-one 4-phosphate. D-Ribulose 5-phosphate <=> L-3,4-Dihydroxybutan-2-one 4-phosphate + Formate (R07281, EC 4.1.99.12). Catalysed by 3,4-dihydroxy 2-butanone 4-phosphate synthase / GTP cyclohydrolase II: CFRA_05440.
(6) 5-Amino-6-(1-D-ribitylamino)uracil + L-3,4-Dihydroxybutan-2-one 4-phosphate <=> 6,7-Dimethyl-8-(D-ribityl)lumazine. 5-Amino-6-(1-D-ribitylamino)uracil + L-3,4-Dihydroxybutan-2-one 4-phosphate <=> 6,7-Dimethyl-8-(D-ribityl)lumazine + 2 H2O + Orthophosphate (R04457, EC 2.5.1.78). Catalysed by 6,7-dimethyl-8-ribityllumazine synthase: CFRA_05445.
(7) 6,7-Dimethyl-8-(D-ribityl)lumazine <=> Riboflavin. 2 6,7-Dimethyl-8-(D-ribityl)lumazine <=> Riboflavin + 5-Amino-6-(1-D-ribitylamino)uracil (R00066, EC 2.5.1.9). Catalysed by riboflavin synthase: CFRA_05435.
(8) Riboflavin <=> FMN. ATP + Riboflavin <=> ADP + FMN (R00549, EC 2.7.1.26). Catalysed by riboflavin kinase / FMN adenylyltransferase: CFRA_07250.
(9) FMN <=> FAD. ATP + FMN <=> Diphosphate + FAD (R00161, EC 2.7.7.2). Catalysed by riboflavin kinase / FMN adenylyltransferase: CFRA_07250.

## Reaction sequence 9 (genes listed for only part of it)
(1) 5-Phospho-alpha-D-ribose 1-diphosphate <=> 1-(5-Phospho-D-ribosyl)-ATP. 1-(5-Phospho-D-ribosyl)-ATP + Diphosphate <=> ATP + 5-Phospho-alpha-D-ribose 1-diphosphate (R01071, EC 2.4.2.17). Catalysed by ATP phosphoribosyltransferase: CFRA_05780.
(2) 1-(5-Phospho-D-ribosyl)-ATP <=> Phosphoribosyl-AMP. 1-(5-Phospho-D-ribosyl)-ATP + H2O <=> Phosphoribosyl-AMP + Diphosphate (R04035, EC 3.6.1.31). Catalysed by phosphoribosyl-ATP pyrophosphohydrolase: hisE (CFRA_05775).
(3) Phosphoribosyl-AMP <=> 5-(5-Phospho-D-ribosylaminoformimino)-1-(5-phosphoribosyl)-imidazole-4-carboxamide. Phosphoribosyl-AMP + H2O <=> 5-(5-Phospho-D-ribosylaminoformimino)-1-(5-phosphoribosyl)-imidazole-4-carboxamide (R04037, EC 3.5.4.19). Catalysed by phosphoribosyl-AMP cyclohydrolase: CFRA_07700.
(4) 5-(5-Phospho-D-ribosylaminoformimino)-1-(5-phosphoribosyl)-imidazole-4-carboxamide <=> N-(5'-Phospho-D-1'-ribulosylformimino)-5-amino-1-(5''-phospho-D-ribosyl)-4-imidazolecarboxamide. Reaction R04640. No gene is listed for this step.
(5) N-(5'-Phospho-D-1'-ribulosylformimino)-5-amino-1-(5''-phospho-D-ribosyl)-4-imidazolecarboxamide <=> D-erythro-1-(Imidazol-4-yl)glycerol 3-phosphate. N-(5'-Phospho-D-1'-ribulosylformimino)-5-amino-1-(5''-phospho-D-ribosyl)-4-imidazolecarboxamide + L-Glutamine <=> D-erythro-1-(Imidazol-4-yl)glycerol 3-phosphate + 1-(5'-Phosphoribosyl)-5-amino-4-imidazolecarboxamide + L-Glutamate (R04558, EC 4.3.2.10). Catalysed by imidazole glycerol-phosphate synthase subunit HisF: CFRA_07705; imidazole glycerol-phosphate synthase subunit HisH: CFRA_07745.
(6) D-erythro-1-(Imidazol-4-yl)glycerol 3-phosphate <=> 3-(Imidazol-4-yl)-2-oxopropyl phosphate. D-erythro-1-(Imidazol-4-yl)glycerol 3-phosphate <=> 3-(Imidazol-4-yl)-2-oxopropyl phosphate + H2O (R03457, EC 4.2.1.19). Catalysed by imidazoleglycerol-phosphate dehydratase: CFRA_07765.
(7) 3-(Imidazol-4-yl)-2-oxopropyl phosphate <=> L-Histidinol phosphate. L-Histidinol phosphate + 2-Oxoglutarate <=> 3-(Imidazol-4-yl)-2-oxopropyl phosphate + L-Glutamate (R03243, EC 2.6.1.9). Catalysed by histidinol-phosphate aminotransferase: CFRA_00865.
(8) L-Histidinol phosphate <=> L-Histidinol. L-Histidinol phosphate + H2O <=> L-Histidinol + Orthophosphate (R03013, EC 3.1.3.15). Catalysed by histidinol-phosphatase: CFRA_03230.
(9) L-Histidinol <=> L-Histidinal. Reaction R03012. No gene is listed for this step.
(10) L-Histidinal <=> L-Histidine. Reaction R01163. No gene is listed for this step.

## Reaction sequence 10 (genes listed for only part of it)
(1) L-Glutamate <=> L-Glutamyl-tRNA(Glu). tRNA(Glu) + L-Glutamate + ATP <=> L-Glutamyl-tRNA(Glu) + Diphosphate + AMP (R05578, EC 6.1.1.17). Catalysed by glutamyl-tRNA synthetase: CFRA_00975, CFRA_06535.
(2) L-Glutamyl-tRNA(Glu) <=> (S)-4-Amino-5-oxopentanoate. Reaction R04109. No gene is listed for this step.
(3) (S)-4-Amino-5-oxopentanoate <=> 5-Aminolevulinate. 5-Aminolevulinate <=> (S)-4-Amino-5-oxopentanoate (R02272, EC 5.4.3.8). Catalysed by glutamate-1-semialdehyde 2,1-aminomutase: CFRA_01610.
(4) 5-Aminolevulinate <=> Porphobilinogen. 2 5-Aminolevulinate <=> Porphobilinogen + 2 H2O (R00036, EC 4.2.1.24). Catalysed by porphobilinogen synthase: CFRA_01580.
(5) Porphobilinogen <=> Hydroxymethylbilane. 4 Porphobilinogen + H2O <=> Hydroxymethylbilane + 4 Ammonia (R00084, EC 2.5.1.61). Catalysed by hydroxymethylbilane synthase: CFRA_01565.
(6) Hydroxymethylbilane <=> Uroporphyrinogen III. Reaction R03165. No gene is listed for this step.
(7) Uroporphyrinogen III <=> Coproporphyrinogen III. Uroporphyrinogen III <=> Coproporphyrinogen III + 4 CO2 (R03197, EC 4.1.1.37). Catalysed by uroporphyrinogen decarboxylase: CFRA_01600.
(8) Coproporphyrinogen III <=> Protoporphyrinogen IX. Reaction R03220 or R06895. No gene is listed for this step.
(9) Protoporphyrinogen IX <=> Protoporphyrin. Protoporphyrinogen IX + 3 Oxygen <=> Protoporphyrin + 3 Hydrogen peroxide (R03222, EC 1.3.3.4). Catalysed by protoporphyrinogen/coproporphyrinogen III oxidase: CFRA_01605.
(10) Protoporphyrin <=> Heme. Protoporphyrin + Fe2+ <=> Heme + 2 H+ (R00310, EC 4.98.1.1). Catalysed by protoporphyrin/coproporphyrin ferrochelatase: CFRA_05685.

## Reaction sequence 11 (genes listed for only part of it)
(1) D-Glyceraldehyde 3-phosphate + Pyruvate <=> 1-Deoxy-D-xylulose 5-phosphate. Pyruvate + D-Glyceraldehyde 3-phosphate <=> 1-Deoxy-D-xylulose 5-phosphate + CO2 (R05636, EC 2.2.1.7). Catalysed by 1-deoxy-D-xylulose-5-phosphate synthase: CFRA_04970.
(2) 1-Deoxy-D-xylulose 5-phosphate <=> 2-C-Methyl-D-erythritol 4-phosphate. 2-C-Methyl-D-erythritol 4-phosphate + NADP+ <=> 1-Deoxy-D-xylulose 5-phosphate + NADPH + H+ (R05688, EC 1.1.1.267). Catalysed by 1-deoxy-D-xylulose-5-phosphate reductoisomerase: CFRA_07380.
(3) 2-C-Methyl-D-erythritol 4-phosphate <=> 4-(Cytidine 5'-diphospho)-2-C-methyl-D-erythritol. Reaction R05633. No gene is listed for this step.
(4) 4-(Cytidine 5'-diphospho)-2-C-methyl-D-erythritol <=> 2-Phospho-4-(cytidine 5'-diphospho)-2-C-methyl-D-erythritol. 4-(Cytidine 5'-diphospho)-2-C-methyl-D-erythritol + ATP <=> 2-Phospho-4-(cytidine 5'-diphospho)-2-C-methyl-D-erythritol + ADP (R05634, EC 2.7.1.148). Catalysed by 4-diphosphocytidyl-2-C-methyl-D-erythritol kinase: CFRA_03755.
(5) 2-Phospho-4-(cytidine 5'-diphospho)-2-C-methyl-D-erythritol <=> 2-C-Methyl-D-erythritol 2,4-cyclodiphosphate. 2-Phospho-4-(cytidine 5'-diphospho)-2-C-methyl-D-erythritol <=> 2-C-Methyl-D-erythritol 2,4-cyclodiphosphate + CMP (R05637, EC 4.6.1.12). Catalysed by 2-C-methyl-D-erythritol 2,4-cyclodiphosphate synthase: CFRA_10215.
(6) 2-C-Methyl-D-erythritol 2,4-cyclodiphosphate <=> 1-Hydroxy-2-methyl-2-butenyl 4-diphosphate. 2-C-Methyl-D-erythritol 2,4-cyclodiphosphate + 2 Reduced ferredoxin <=> 1-Hydroxy-2-methyl-2-butenyl 4-diphosphate + H2O + 2 Oxidized ferredoxin (R08689, EC 1.17.7.1). Catalysed by (E)-4-hydroxy-3-methylbut-2-enyl-diphosphate synthase: CFRA_07370. Alternatively: 1-Hydroxy-2-methyl-2-butenyl 4-diphosphate + H2O + Oxidized flavodoxin <=> 2-C-Methyl-D-erythritol 2,4-cyclodiphosphate + Reduced flavodoxin (R10859, EC 1.17.7.3). Catalysed by (E)-4-hydroxy-3-methylbut-2-enyl-diphosphate synthase: CFRA_07370.
(7) 1-Hydroxy-2-methyl-2-butenyl 4-diphosphate <=> Isopentenyl diphosphate. Reaction R05884. No gene is listed for this step.
(8) Isopentenyl diphosphate <=> Dimethylallyl diphosphate (R01123, EC 5.3.3.2). Catalysed by isopentenyl-diphosphate Delta-isomerase: CFRA_08770.

## Reaction sequence 12 (genes listed for only part of it)
(1) L-Aspartate <=> 4-Phospho-L-aspartate. Reaction R00480 (CFRA_01100), as in step 1 of reaction sequence 2.
(2) 4-Phospho-L-aspartate <=> L-Aspartate 4-semialdehyde. Reaction R02291 (CFRA_01105), as in step 2 of reaction sequence 2.
(3) L-Aspartate 4-semialdehyde <=> (2S,4S)-4-Hydroxy-2,3,4,5-tetrahydrodipicolinate. L-Aspartate 4-semialdehyde + Pyruvate <=> (2S,4S)-4-Hydroxy-2,3,4,5-tetrahydrodipicolinate + H2O (R10147, EC 4.3.3.7). Catalysed by 4-hydroxy-tetrahydrodipicolinate synthase: CFRA_00365, CFRA_07215.
(4) (2S,4S)-4-Hydroxy-2,3,4,5-tetrahydrodipicolinate <=> 2,3,4,5-Tetrahydrodipicolinate. 2,3,4,5-Tetrahydrodipicolinate + NAD+ + H2O <=> (2S,4S)-4-Hydroxy-2,3,4,5-tetrahydrodipicolinate + NADH + H+ (R04198, EC 1.17.1.8). Catalysed by 4-hydroxy-tetrahydrodipicolinate reductase: CFRA_07225. Alternatively: 2,3,4,5-Tetrahydrodipicolinate + NADP+ + H2O <=> (2S,4S)-4-Hydroxy-2,3,4,5-tetrahydrodipicolinate + NADPH + H+ (R04199, EC 1.17.1.8). Catalysed by 4-hydroxy-tetrahydrodipicolinate reductase: CFRA_07225.
(5) 2,3,4,5-Tetrahydrodipicolinate <=> LL-2,6-Diaminoheptanedioate. Reaction R07613. No gene is listed for this step.
(6) LL-2,6-Diaminoheptanedioate <=> meso-2,6-Diaminoheptanedioate. Reaction R02735. No gene is listed for this step.
(7) meso-2,6-Diaminoheptanedioate <=> L-Lysine. meso-2,6-Diaminoheptanedioate <=> L-Lysine + CO2 (R00451, EC 4.1.1.20). Catalysed by diaminopimelate decarboxylase: CFRA_06990.

## Reaction sequence 13
(1) Chorismate <=> Anthranilate. Chorismate + Ammonia <=> Anthranilate + Pyruvate + H2O (R00985, EC 4.1.3.27). Catalysed by anthranilate synthase component I: CFRA_11430. Alternatively: Chorismate + L-Glutamine <=> Anthranilate + Pyruvate + L-Glutamate (R00986, EC 4.1.3.27). Catalysed by anthranilate synthase component I: CFRA_11430.
(2) Anthranilate <=> N-(5-Phospho-D-ribosyl)anthranilate. N-(5-Phospho-D-ribosyl)anthranilate + Diphosphate <=> Anthranilate + 5-Phospho-alpha-D-ribose 1-diphosphate (R01073, EC 2.4.2.18). Catalysed by anthranilate phosphoribosyltransferase: CFRA_11440.
(3) N-(5-Phospho-D-ribosyl)anthranilate <=> 1-(2-Carboxyphenylamino)-1-deoxy-D-ribulose 5-phosphate (R03509, EC 5.3.1.24). Catalysed by indole-3-glycerol phosphate synthase / phosphoribosylanthranilate isomerase: CFRA_11445.
(4) 1-(2-Carboxyphenylamino)-1-deoxy-D-ribulose 5-phosphate <=> Indoleglycerol phosphate. 1-(2-Carboxyphenylamino)-1-deoxy-D-ribulose 5-phosphate <=> Indoleglycerol phosphate + CO2 + H2O (R03508, EC 4.1.1.48). Catalysed by indole-3-glycerol phosphate synthase: CFRA_07690; indole-3-glycerol phosphate synthase / phosphoribosylanthranilate isomerase: CFRA_11445.
(5) Indoleglycerol phosphate <=> L-Tryptophan. L-Serine + Indoleglycerol phosphate <=> L-Tryptophan + D-Glyceraldehyde 3-phosphate + H2O (R02722, EC 4.2.1.20). Catalysed by tryptophan synthase alpha chain: CFRA_11455; tryptophan synthase beta chain: CFRA_11450.

## Reaction sequence 14 (genes listed for only part of it)
(1) Chorismate <=> Isochorismate (R01717, EC 5.4.4.2). Catalysed by isochorismate synthase: CFRA_06545.
(2) Isochorismate <=> 2-Succinyl-5-enolpyruvyl-6-hydroxy-3-cyclohexene-1-carboxylate. Isochorismate + 2-Oxoglutarate <=> 2-Succinyl-5-enolpyruvyl-6-hydroxy-3-cyclohexene-1-carboxylate + CO2 (R08165, EC 2.2.1.9). Catalysed by 2-succinyl-5-enolpyruvyl-6-hydroxy-3-cyclohexene-1-carboxylate synthase: CFRA_01750.
(3) 2-Succinyl-5-enolpyruvyl-6-hydroxy-3-cyclohexene-1-carboxylate <=> (1R,6R)-6-Hydroxy-2-succinylcyclohexa-2,4-diene-1-carboxylate. Reaction R08166. No gene is listed for this step.
(4) (1R,6R)-6-Hydroxy-2-succinylcyclohexa-2,4-diene-1-carboxylate <=> 2-Succinylbenzoate. 2-Succinylbenzoate + H2O <=> (1R,6R)-6-Hydroxy-2-succinylcyclohexa-2,4-diene-1-carboxylate (R04031, EC 4.2.1.113). Catalysed by o-succinylbenzoate synthase: CFRA_01735.
(5) 2-Succinylbenzoate <=> 2-Succinylbenzoyl-CoA. ATP + 2-Succinylbenzoate + CoA <=> AMP + Diphosphate + 2-Succinylbenzoyl-CoA (R04030, EC 6.2.1.26). Catalysed by o-succinylbenzoate---CoA ligase: CFRA_01695.
(6) 2-Succinylbenzoyl-CoA <=> 1,4-Dihydroxy-2-naphthoyl-CoA. 2-Succinylbenzoyl-CoA <=> 1,4-Dihydroxy-2-naphthoyl-CoA + H2O (R07263, EC 4.1.3.36). Catalysed by naphthoate synthase: CFRA_01730.
(7) 1,4-Dihydroxy-2-naphthoyl-CoA <=> 1,4-Dihydroxy-2-naphthoate. Reaction R07262. No gene is listed for this step.
(8) 1,4-Dihydroxy-2-naphthoate + all-trans-Polyprenyl diphosphate <=> Demethylmenaquinol. Reaction R10757. No gene is listed for this step.
(9) Demethylmenaquinol <=> Menaquinol. Demethylmenaquinol + S-Adenosyl-L-methionine <=> Menaquinol + S-Adenosyl-L-homocysteine (R09736, EC 2.1.1.163). Catalysed by demethylmenaquinone methyltransferase / 2-methoxy-6-polyprenyl-1,4-benzoquinol methylase: CFRA_01765.

## Reaction sequence 15 (genes listed for only part of it)
(1) D-Ribulose 1,5-bisphosphate <=> 2-Phosphoglycolate + 3-Phospho-D-glycerate. Reaction R03140. No gene is listed for this step.
(2) 2-Phosphoglycolate <=> Glycolate. 2-Phosphoglycolate + H2O <=> Glycolate + Orthophosphate (R01334, EC 3.1.3.18). Catalysed by phosphoglycolate phosphatase: CFRA_08495.
(3) Glycolate + Oxygen <=> Glyoxylate + Hydrogen peroxide. Reaction R00475. No gene is listed for this step.
(4) Hydrogen peroxide <=> Oxygen. 2 Hydrogen peroxide <=> Oxygen + 2 H2O (R00009, EC 1.11.1.6). Catalysed by catalase: CFRA_01120.
(5) From the product of step 3: Glyoxylate + L-Glutamate <=> 2-Oxoglutarate + Glycine. Glycine + 2-Oxoglutarate <=> Glyoxylate + L-Glutamate (R00372, EC 2.6.1.44). Catalysed by alanine-glyoxylate transaminase / serine-glyoxylate transaminase / serine-pyruvate transaminase: CFRA_05615.
  Alternative to step 5: Glyoxylate => Glycine. L-Alanine + Glyoxylate <=> Pyruvate + Glycine (R00369, EC 2.6.1.44). Catalysed by alanine-glyoxylate transaminase / serine-glyoxylate transaminase / serine-pyruvate transaminase: CFRA_05615.
(6) Glycine <=> L-Serine. 5,10-Methylenetetrahydrofolate + Glycine + H2O <=> Tetrahydrofolate + L-Serine (R00945, EC 2.1.2.1). Catalysed by glycine hydroxymethyltransferase: CFRA_04025.
(7) L-Serine + Glyoxylate <=> Hydroxypyruvate + Glycine (R00588, EC 2.6.1.45). Catalysed by alanine-glyoxylate transaminase / serine-glyoxylate transaminase / serine-pyruvate transaminase: CFRA_05615.
(8) Hydroxypyruvate <=> D-Glycerate. Reaction R01388 or R01392. No gene is listed for this step.
(9) D-Glycerate <=> 3-Phospho-D-glycerate. Reaction R01514. No gene is listed for this step.
(10) From the product of step 7: Glycine <=> Ammonia. Glycine + Tetrahydrofolate + NAD+ <=> 5,10-Methylenetetrahydrofolate + Ammonia + CO2 + NADH + H+ (R01221, EC 1.4.1.27). Catalysed by glycine cleavage system P protein (glycine dehydrogenase): CFRA_08290; dihydrolipoyl dehydrogenase: CFRA_01400; glycine cleavage system T protein (aminomethyltransferase): CFRA_08295; glycine cleavage system H protein: CFRA_08300.

## Reaction sequence 16 (genes listed for only part of it)
(1) Ammonia <=> L-Glutamine. ATP + L-Glutamate + Ammonia <=> ADP + Orthophosphate + L-Glutamine (R00253, EC 6.3.1.2). Catalysed by glutamine synthetase: CFRA_08325, CFRA_08345, CFRA_08440.
(2) L-Glutamine <=> Carbamoyl phosphate. 2 ATP + L-Glutamine + HCO3- + H2O <=> 2 ADP + Orthophosphate + L-Glutamate + Carbamoyl phosphate (R00575, EC 6.3.5.5). Catalysed by carbamoyl-phosphate synthase large subunit: carB (CFRA_05365); carbamoyl-phosphate synthase small subunit: CFRA_05360.
(3) Carbamoyl phosphate <=> L-Citrulline. Carbamoyl phosphate + L-Ornithine <=> Orthophosphate + L-Citrulline (R01398, EC 2.1.3.3). Catalysed by ornithine carbamoyltransferase: CFRA_06250.
(4) L-Citrulline <=> N-(L-Arginino)succinate. ATP + L-Citrulline + L-Aspartate <=> AMP + Diphosphate + N-(L-Arginino)succinate (R01954, EC 6.3.4.5). Catalysed by argininosuccinate synthase: CFRA_06240.
(5) N-(L-Arginino)succinate <=> L-Arginine. N-(L-Arginino)succinate <=> Fumarate + L-Arginine (R01086, EC 4.3.2.1). Catalysed by argininosuccinate lyase: CFRA_06235.
(6) L-Arginine <=> CO2 + Ammonia. Reaction R13308. No gene is listed for this step.

## Reaction sequence 17 (genes listed for only part of it)
(1) D-Glucose 1-phosphate <=> ADP-glucose. ATP + D-Glucose 1-phosphate <=> Diphosphate + ADP-glucose (R00948, EC 2.7.7.27). Catalysed by glucose-1-phosphate adenylyltransferase: CFRA_04465.
(2) ADP-glucose <=> Amylose. Reaction R02421. No gene is listed for this step.
(3) Amylose <=> Starch (R02110, EC 2.4.1.18). Catalysed by 1,4-alpha-glucan branching enzyme: CFRA_06870.
(4) Starch <=> Maltodextrin. Reaction R11261. No gene is listed for this step.
(5) Maltodextrin <=> 1-alpha-D-[(1->4)-alpha-D-Glucosyl](n-1)-alpha-D-glucopyranoside (R01824, EC 5.4.99.15). Catalysed by (1->4)-alpha-D-glucan 1-alpha-D-glucosylmutase: CFRA_07815.
(6) 1-alpha-D-[(1->4)-alpha-D-Glucosyl](n-1)-alpha-D-glucopyranoside <=> alpha,alpha-Trehalose. Reaction R11256. No gene is listed for this step.

## Reaction sequence 18 (genes listed for only part of it)
(1) D-Glucose 1-phosphate <=> dTDP-glucose. dTTP + D-Glucose 1-phosphate <=> Diphosphate + dTDP-glucose (R02328, EC 2.7.7.24). Catalysed by glucose-1-phosphate thymidylyltransferase: CFRA_01655.
(2) dTDP-glucose <=> dTDP-4-oxo-6-deoxy-D-glucose. Reaction R06513. No gene is listed for this step.
(3) dTDP-4-oxo-6-deoxy-D-glucose <=> dTDP-4-dehydro-beta-L-rhamnose (R06514, EC 5.1.3.13). Catalysed by dTDP-4-dehydrorhamnose 3,5-epimerase: CFRA_01650.
(4) dTDP-4-dehydro-beta-L-rhamnose <=> dTDP-L-rhamnose. dTDP-L-rhamnose + NADP+ <=> dTDP-4-dehydro-beta-L-rhamnose + NADPH + H+ (R02777, EC 1.1.1.133). Catalysed by dTDP-4-dehydrorhamnose reductase: CFRA_02940.

## Further reactions
  Geranylgeranyl diphosphate <=> Prephytoene diphosphate. 2 Geranylgeranyl diphosphate <=> Diphosphate + Prephytoene diphosphate (R02065, EC 2.5.1.32). Catalysed by 15-cis-phytoene synthase: CFRA_09310.
  Prephytoene diphosphate <=> 15-cis-Phytoene. Prephytoene diphosphate <=> Diphosphate + 15-cis-Phytoene (R04218, EC 2.5.1.32). Catalysed by 15-cis-phytoene synthase: CFRA_09310.
  Acetyl-CoA <=> Acetoacetyl-CoA. 2 Acetyl-CoA <=> CoA + Acetoacetyl-CoA (R00238, EC 2.3.1.9). Catalysed by acetyl-CoA C-acetyltransferase: CFRA_00740, CFRA_09160.
  2-Methoxy-6-all-trans-polyprenyl-1,4-benzoquinol <=> 5-Methoxy-2-methyl-3-(all-trans-polyprenyl)benzene-1,4-diol. S-Adenosyl-L-methionine + 2-Methoxy-6-all-trans-polyprenyl-1,4-benzoquinol <=> S-Adenosyl-L-homocysteine + 5-Methoxy-2-methyl-3-(all-trans-polyprenyl)benzene-1,4-diol (R09737, EC 2.1.1.201). Catalysed by demethylmenaquinone methyltransferase / 2-methoxy-6-polyprenyl-1,4-benzoquinol methylase: CFRA_01765.
  D-Fructose 6-phosphate <=> D-Mannose 6-phosphate. D-Mannose 6-phosphate <=> D-Fructose 6-phosphate (R00772, EC 5.3.1.8). Catalysed by mannose-6-phosphate isomerase: CFRA_02980.
  D-Mannose 6-phosphate <=> D-Mannose 1-phosphate (R01818, EC 5.4.2.8). Catalysed by phosphomannomutase: CFRA_01790, manB (CFRA_02970).
  D-Mannose 1-phosphate <=> GDP-mannose. GTP + D-Mannose 1-phosphate <=> Diphosphate + GDP-mannose (R00885, EC 2.7.7.13). Catalysed by mannose-1-phosphate guanylyltransferase: CFRA_02950.
  Anthraniloyl-CoA <=> 2-Methylquinolin-4-ol. Anthraniloyl-CoA + 2 Malonyl-CoA <=> 2-Methylquinolin-4-ol + 3 CO2 + 3 CoA (R12049, EC 2.3.1.-). Catalysed by acyl carrier protein: CFRA_08535.
  Indoleglycerol phosphate <=> Indole. Indoleglycerol phosphate <=> Indole + D-Glyceraldehyde 3-phosphate (R02340, EC 4.2.1.20). Catalysed by tryptophan synthase alpha chain: CFRA_11455; tryptophan synthase beta chain: CFRA_11450.
  L-Methionine <=> S-Adenosyl-L-methionine. Orthophosphate + Diphosphate + S-Adenosyl-L-methionine <=> ATP + L-Methionine + H2O (R00177, EC 2.5.1.6). Catalysed by S-adenosylmethionine synthetase: CFRA_05395.
  Phosphoenolpyruvate + D-Erythrose 4-phosphate <=> 2-Dehydro-3-deoxy-D-arabino-heptonate 7-phosphate. Phosphoenolpyruvate + D-Erythrose 4-phosphate + H2O <=> 2-Dehydro-3-deoxy-D-arabino-heptonate 7-phosphate + Orthophosphate (R01826, EC 2.5.1.54). Catalysed by 3-deoxy-7-phosphoheptulonate synthase: CFRA_04005, CFRA_08165.
  2-Dehydro-3-deoxy-D-arabino-heptonate 7-phosphate <=> 3-Dehydroquinate. 2-Dehydro-3-deoxy-D-arabino-heptonate 7-phosphate <=> 3-Dehydroquinate + Orthophosphate (R03083, EC 4.2.3.4). Catalysed by 3-dehydroquinate synthase: CFRA_05305.
  3-Dehydroquinate <=> 3-Dehydroshikimate. 3-Dehydroquinate <=> 3-Dehydroshikimate + H2O (R03084, EC 4.2.1.10). Catalysed by 3-dehydroquinate dehydratase II: CFRA_05310.
  Shikimate 3-phosphate <=> 5-O-(1-Carboxyvinyl)-3-phosphoshikimate. Phosphoenolpyruvate + Shikimate 3-phosphate <=> Orthophosphate + 5-O-(1-Carboxyvinyl)-3-phosphoshikimate (R03460, EC 2.5.1.19). Catalysed by 3-phosphoshikimate 1-carboxyvinyltransferase: CFRA_03055.
  Chorismate <=> Prephenate (R01715, EC 5.4.99.5). Catalysed by chorismate mutase: CFRA_03490.
  Phenylpyruvate <=> L-Phenylalanine. L-Phenylalanine + 2-Oxoglutarate <=> Phenylpyruvate + L-Glutamate (R00694, EC 2.6.1.9). Catalysed by histidinol-phosphate aminotransferase: CFRA_00865.
  Fe-coproporphyrin III <=> Heme. Fe-coproporphyrin III + 2 Hydrogen peroxide <=> Heme + 2 CO2 + 4 H2O (R11522, EC 1.3.98.5). Catalysed by hydrogen peroxide-dependent heme synthase: CFRA_04985.
  trans,trans-Farnesyl diphosphate <=> di-trans,poly-cis-Undecaprenyl diphosphate. trans,trans-Farnesyl diphosphate + 8 Isopentenyl diphosphate <=> di-trans,poly-cis-Undecaprenyl diphosphate + 8 Diphosphate (R06447, EC 2.5.1.31). Catalysed by undecaprenyl diphosphate synthase: CFRA_08675.

This pathway is Biosynthesis of secondary metabolites - Corynebacterium frankenforstense.
KEGG pathway cfk01110
Class: Pathway map
